Caprolactam degradation in Xenorhabdus nematophila (strain ATCC 19061 / DSM 3370 / LMG 1036 / NCIB 9965 / AN6)
Subsystem of Path2Models BMID000000141223, a genome-scale metabolic model of Xenorhabdus nematophila (strain ATCC 19061 / DSM 3370 / LMG 1036 / NCIB 9965 / AN6). It holds 2 reactions and 7 genes.
The model assigns no subsystems; reactions are grouped by the KEGG pathway of their KEGG reaction, so a group may be only a fragment of its pathway. Arrows are two-way because the pipeline did not curate directions.

reaction | equation | compartment | EC | gene rule | PMID
(3S)-3-hydroxyacyl-CoA hydro-lyase | H2O + 2,3-didehydroadipoyl-CoA <-> 3-hydroxyadipyl-CoA | intracellular | 4.2.1.17 | paaF [XNC1_4621] or fadJ [XNC1_3194] or fadB [XNC1_3875] | -
(S)-3-hydroxyacyl-CoA:NAD+ oxidoreductase | H(+) + NADH(2-) + 3-oxoadipyl-CoA(5-) <-> 3-hydroxyadipyl-CoA + NAD(+) | intracellular | 1.1.1.157, 1.1.1.35 | XNC1_RS07315 [XNC1_1710] or XNC1_RS19485 [XNC1_4623] or fadJ [XNC1_3194] or fadB [XNC1_3875] or MetaCyc_GHY4_3179_MONOMER or MetaCyc_GHY4_3849_MONOMER | -